Path2Models BMID000000141048: Biosynthesis of vancomycin group antibiotics
Organism: Yersinia pestis (strain Z176003)
1 reaction and 1 gene.
The model assigns no subsystems; reactions are grouped by the KEGG pathway of their KEGG reaction, so a group may be only a fragment of its pathway. Arrows are two-way because the pipeline did not curate directions.

- H2O + dTDP-4-dehydro-6-deoxy-alpha-D-glucose <=> dTDP-alpha-D-glucose in the intracellular. dTDPglucose 4,6-hydro-lyase (EC 4.2.1.46), encoded by YPZ3_3416. KEGG R06513.